Pentose and glucuronate interconversions, Ascorbate and aldarate metabolism in an organism or community that the file does not name
Subsystem of Automatically generated from KEGG database (eljungqvist/eciGEL), a genome-scale metabolic model of an organism or community that the file does not name. It holds 4 reactions and 3 genes.

reaction | equation | compartment | EC | gene rule | PMID
2,5-dioxopentanoate:NADP+ 5-oxidoreductase | H2O + NADP+ + 2,5-Dioxopentanoate + 0.0116783 prot_AKU26059.1 => NADPH + 2-Oxoglutarate + 2 H+ | cytosol | 1.2.1.3, 1.2.1.26 | IB49_05715 | -
ATP:3-dehydro-L-gulonate 6-phosphotransferase | ATP + 3-Dehydro-L-gulonate + 0.0643719 prot_AKU25366.1 => ADP + H+ + 3-Dehydro-L-gulonate 6-phosphate | cytosol | 2.7.1.53 | IB49_01370 | -
L-gulonate:NADP+ 6-oxidoreductase | NADP+ + L-Gulonate + 0.114892 prot_AKU27197.1 => NADPH + H+ + D-Glucuronate | cytosol | 1.1.1.2, 1.1.1.19 | IB49_13225 | -
L-gulonate:NADP+ 6-oxidoreductase (reversible) | NADPH + H+ + D-Glucuronate + 3.30606 prot_AKU27197.1 => NADP+ + L-Gulonate | cytosol | 1.1.1.2, 1.1.1.19 | IB49_13225 | -

Genes: IB49_05715, IB49_13225, IB49_01370